One subsystem of 1262952.0 (lanl/friendlyNets), a genome-scale metabolic model of Ruminococcus sp. CAG:177: 5 reactions and 8 genes.
The model file names no subsystems; reactions are grouped by the subsystem or pathway that their identifiers have in BiGG, VMH, KEGG or MetaCyc, so a group may be only a fragment of its pathway.

1. (S)-methylmalonyl-CoA carboxy-lyase (propanoyl-CoA-forming), EC 4.1.1.41, 4.1.1.94, 7.2.4.3
   D-methylmalonyl-CoA + H+ => Propionyl-CoA + CO2  (cytosol)
   Genes: CDB41465.1

2. glycerone-phosphate phosphate-lyase (methylglyoxal-forming), EC 4.2.3.3
   Glycerone-phosphate => 2-Oxopropanal + Phosphate  (cytosol)
   Genes: CDB41731.1

3. Propionyladenylate:CoA propionyltransferase, EC 6.2.1.1, 6.2.1.17
   Propionyladenylate + CoA => AMP + H+ + Propionyl-CoA  (cytosol)
   Genes: CDB42431.1 or CDB41057.1

4. Propane-1,2-diol:NAD+ oxidoreductase, EC 1.1.1.77
   1,2-Propanediol + NAD <=> L-Lactaldehyde + NADH + H+  (cytosol)
   Genes: CDB41203.1

5. Propane-1,3-diol:NAD+ 1-oxidoreductase, EC 1.1.1.1, 1.1.1.202
   Propanal + NADH + H+ <=> Optal + NAD  (cytosol)
   Genes: CDB41012.1 or CDB41394.1 or CDB42523.1

Genes: CDB41465.1, CDB41731.1, CDB42431.1, CDB41057.1, CDB41203.1, CDB41012.1, CDB41394.1, CDB42523.1

Subsystem: Propanoate metabolism